Cardiolipin Biosynthesis CL(18:2(9Z,12Z)/18:0/16:0/20:5(5Z,8Z,11Z,14Z,17Z)) (SMP0657126)

Organism: Rattus norvegicus
Category: Metabolite Pathway / Metabolic
Propagated by homology from SMP0217225

Summary:
Cardiolipin (CL) is an important component of the inner mitochondrial membrane where it constitutes about 20% of the total lipid composition. It is essential for the optimal function of numerous enzymes that are involved in mitochondrial energy metabolism (Wikipedia). Cardiolipin biosynthesis occurs mainly in the mitochondria, but there also exists an alternative synthesis route for CDP-diacylglycerol that takes place in the endoplasmic reticulum. This second route may supplement this pathway. All membrane-localized enzymes are coloured dark green in the image. First, dihydroxyacetone phosphate (or glycerone phosphate) from glycolysis is used by the cytosolic enzyme glycerol-3-phosphate dehydrogenase [NAD(+)] to synthesize sn-glycerol 3-phosphate. Second, the mitochondrial outer membrane enzyme glycerol-3-phosphate acyltransferase esterifies an acyl-group to the sn-1 position of sn-glycerol 3-phosphate to form 1-acyl-sn-glycerol 3-phosphate (lysophosphatidic acid or LPA). Third, the enzyme 1-acyl-sn-glycerol-3-phosphate acyltransferase converts LPA into phosphatidic acid (PA or 1,2-diacyl-sn-glycerol 3-phosphate) by esterifying an acyl-group to the sn-2 position of the glycerol backbone. PA is then transferred to the inner mitochondrial membrane to continue cardiolipin synthesis. Fourth, magnesium-dependent phosphatidate cytidylyltransferase catalyzes the conversion of PA into CDP-diacylglycerol. Fifth, CDP-diacylglycerol--glycerol-3-phosphate 3-phosphatidyltransferase synthesizes phosphatidylglycerophosphate (PGP). Sixth, phosphatidylglycerophosphatase and protein-tyrosine phosphatase dephosphorylates PGP to form phosphatidylglycerol (PG). Last, cardiolipin synthase catalyzes the synthesis of cardiolipin by transferring a phosphatidyl group from a second CDP-diacylglycerol to PG. It requires a divalent metal cation cofactor.

References:
PMID 15057822, PMID 22673903, PMID 15489334, PMID 15632090